One subsystem of GCA_029023785.1 (dienerlab/2026_strain_course), a genome-scale metabolic model of an organism or community that the file does not name: 13 reactions and 4 genes.

1. D-ribose-5-phosphate aldose-ketose-isomerase, EC 5.3.1.6
   ribose-5-phosphate <-> D-Ribulose5-phosphate  (cytosol)
   Genes: CP118955_1_52

2. D-Ribulose-5-phosphate 3-epimerase, EC 5.1.3.1
   D-Ribulose5-phosphate <-> D-Xylulose5-phosphate  (cytosol)
   Genes: CP118955_1_2236

3. D-Fructose 6-phosphate:D-glyceraldehyde-3-phosphate glycolaldehyde transferase, EC 2.2.1.1
   D-fructose-6-phosphate + Glyceraldehyde3-phosphate <-> D-Xylulose5-phosphate + D-Erythrose4-phosphate  (cytosol)
   Genes: CP118955_1_1341

4. Sedoheptulose-7-phosphate:D-glyceraldehyde-3-phosphate glycolaldehyde transferase, EC 2.2.1.1
   Glyceraldehyde3-phosphate + Sedoheptulose7-phosphate <-> ribose-5-phosphate + D-Xylulose5-phosphate  (cytosol)
   Genes: CP118955_1_1341

5. sedoheptulose-7-phosphate:D-glyceraldehyde-3-phosphate glycolaldehydetransferase, EC 2.2.1.1
   ribose-5-phosphate + Aminofructose 6-phosphate <-> Sedoheptulose7-phosphate + Iminoerythrose 4-phosphate  (cytosol)
   Genes: CP118955_1_1341

6. sedoheptulose-7-phosphate:D-glyceraldehyde-3-phosphate glyceronetransferase, EC 2.2.1.2
   Glyceraldehyde3-phosphate + Sedoheptulose7-phosphate <-> D-fructose-6-phosphate + D-Erythrose4-phosphate  (cytosol)
   Genes: CP118956_1_141

7. beta-D-Fructose 6-phosphate:D-glyceraldehyde-3-phosphate glycolaldehyde transferase, EC 2.2.1.1
   Glyceraldehyde3-phosphate + 6-O-phosphonato-beta-D-fructofuranose <-> D-Xylulose5-phosphate + D-Erythrose4-phosphate  (cytosol)
   Genes: CP118955_1_1341

8. D-xylulose-5-phosphate:thiamin diphosphate glycolaldehydetransferase, EC 2.2.1.1
   TPP + D-Xylulose5-phosphate <-> Glyceraldehyde3-phosphate + 2-(1,2-Dihydroxyethyl)-TPP  (cytosol)
   Genes: CP118955_1_1341

9. Sedoheptulose-7-phosphate:D-glyceraldehyde-3-phosphate glycolaldehyde transferase, EC 2.2.1.1
   Glyceraldehyde3-phosphate + Sedoheptulose7-phosphate <-> D-Xylulose5-phosphate + alpha-D-Ribose 5-phosphate  (cytosol)
   Genes: CP118955_1_1341

10. D-ribose-5-phosphate aldose-ketose-isomerase, EC 5.3.1.6
   alpha-D-Ribose 5-phosphate <-> D-Ribulose5-phosphate  (cytosol)
   Genes: CP118955_1_52

11. sedoheptulose-7-phosphate:D-glyceraldehyde-3-phosphate glycolaldehydetransferase, EC 2.2.1.1
   Aminofructose 6-phosphate + alpha-D-Ribose 5-phosphate <-> Sedoheptulose7-phosphate + Iminoerythrose 4-phosphate  (cytosol)
   Genes: CP118955_1_1341

12. D-Sedoheptulose-7-phosphate:thiamin diphosphate glycolaldehydetransferase, EC 2.2.1.1
   TPP + Sedoheptulose7-phosphate <-> ribose-5-phosphate + 2-(1,2-Dihydroxyethyl)-TPP  (cytosol)
   Genes: CP118955_1_1341

13. D-Sedoheptulose-7-phosphate:thiamin diphosphate glycolaldehydetransferase, EC 2.2.1.1
   TPP + Sedoheptulose7-phosphate <-> 2-(1,2-Dihydroxyethyl)-TPP + alpha-D-Ribose 5-phosphate  (cytosol)
   Genes: CP118955_1_1341

Genes: CP118955_1_52, CP118955_1_1341, CP118955_1_2236, CP118956_1_141

Subsystem: pentose phosphate pathway (non-oxidative branch)